One subsystem of . (ModelSEED/MicrobiomeNotebooks), a genome-scale metabolic model of Bacteroides ovatus ATCC 8483: 20 reactions and 60 genes.
The model file names no subsystems; reactions are grouped by the subsystem or pathway that their identifiers have in BiGG, VMH, KEGG or MetaCyc, so a group may be only a fragment of its pathway.

reaction | equation | compartment | EC | gene rule | PMID
UTP:D-Tagatose 6-phosphate 1-phosphotransferase | UTP + D-Tagatose 6-phosphate => UDP + H+ + D-Tagatose 1,6-biphosphate | cytosol | 2.7.1.11 | EMALNL_06375 or EMALNL_24495 | -
ATP:D-tagatose-6-phosphate 1-phosphotransferase | ATP + D-Tagatose 6-phosphate <=> ADP + H+ + D-Tagatose 1,6-biphosphate | cytosol | 2.7.1.11, 2.7.1.144, 2.7.1.56 | EMALNL_06375 or EMALNL_24495 | -
ITP:D-Tagatose 6-phosphate 1-phosphotransferase | ITP + D-Tagatose 6-phosphate <=> H+ + IDP + D-Tagatose 1,6-biphosphate | cytosol | 2.7.1.11 | EMALNL_06375 or EMALNL_24495 | -
3-O-alpha-D-Galactosyl-1D-myo-inositol galactohydrolase | H2O + Galactinol <=> Galactose + L-Inositol | cytosol | 3.2.1.22 | EMALNL_01580 or EMALNL_02495 or EMALNL_03565 or EMALNL_03625 or EMALNL_04740 or EMALNL_06665 | -
D-Galactose:oxygen 6-oxidoreductase | H2O + O2 + Galactose => H2O2 + H+ + D-Galactonate | cytosol | 1.1.3.9 | EMALNL_23180 | -
Epimelibiose galactohydrolase | H2O + Epimelibiose <=> Galactose + D-Mannose | cytosol | 3.2.1.22 | EMALNL_01580 or EMALNL_02495 or EMALNL_03565 or EMALNL_03625 or EMALNL_04740 or EMALNL_06665 | -
melibiose galactohydrolase | H2O + Melibiose <=> D-Glucose + Galactose | cytosol | 3.2.1.22 | EMALNL_01580 or EMALNL_02495 or EMALNL_03565 or EMALNL_03625 or EMALNL_04740 or EMALNL_06665 | -
Galactosylglycerol galactohydrolase | H2O + Galactosylglycerol <=> Glycerol + Galactose | cytosol | 3.2.1.22 | EMALNL_01580 or EMALNL_02495 or EMALNL_03565 or EMALNL_03625 or EMALNL_04740 or EMALNL_06665 | -
ATP:D-galactose 1-phosphotransferase | ATP + Galactose => ADP + H+ + D-Galactose 1-phosphate | cytosol | 2.7.1.6 | EMALNL_15005 | -
ATP:D-galactose 1-phosphotransferase | ATP + alpha-D-Galactose <=> ADP + H+ + D-Galactose 1-phosphate | cytosol | 2.7.1.6 | EMALNL_15005 | -
Melibiitol galactohydrolase | H2O + Melibiitol <=> Galactose + Sorbitol | cytosol | 3.2.1.22 | EMALNL_01580 or EMALNL_02495 or EMALNL_03565 or EMALNL_03625 or EMALNL_04740 or EMALNL_06665 | -
D-galactose 1-epimerase | Galactose <=> alpha-D-Galactose | cytosol | - | EMALNL_07215 or EMALNL_14995 or EMALNL_15015 | -
Lactose galactohydrolase | H2O + LACT <=> Galactose + ALPHA-D-GLUCOSE | cytosol | 3.2.1.108, 3.2.1.23 | EMALNL_00480 or EMALNL_01510 or EMALNL_01515 or EMALNL_01540 or EMALNL_01660 or EMALNL_01760 or EMALNL_01765 or EMALNL_01795 or EMALNL_03615 or EMALNL_04195 or EMALNL_04260 or EMALNL_04460 or EMALNL_04535 or EMALNL_04565 or EMALNL_04775 or EMALNL_04865 or EMALNL_06230 or EMALNL_06320 or EMALNL_07145 or EMALNL_07805 or EMALNL_07850 or EMALNL_07940 or EMALNL_08440 or EMALNL_10945 or EMALNL_10950 or EMALNL_10955 or EMALNL_11130 or EMALNL_11510 or EMALNL_11970 or EMALNL_13330 or EMALNL_14100 or EMALNL_14795 or EMALNL_17260 or EMALNL_17270 or EMALNL_17275 or EMALNL_17370 or EMALNL_18295 or EMALNL_22485 | -
CTP:D-Tagatose 6-phosphate 1-phosphotransferase | CTP + D-Tagatose 6-phosphate => H+ + CDP + D-Tagatose 1,6-biphosphate | cytosol | 2.7.1.11 | EMALNL_06375 or EMALNL_24495 | -
UDPglucose 4-epimerase | UDP-glucose <=> UDP-galactose | cytosol | 5.1.3.2 | EMALNL_05175 or EMALNL_13520 or EMALNL_18405 or EMALNL_19430 or EMALNL_21005 | -
UDP-D-galactopyranose furanomutase | UDP-galactose <=> UDP-D-galacto-1,4-furanose | cytosol | 5.4.99.9 | EMALNL_13475 | -
N-Acetyl-D-galactosamine 6-phosphate amidohydrolase | H2O + N-Acetyl-D-galactosamine 6-phosphate <=> Acetate + D-Galactosamine 6-phosphate | cytosol | 3.5.1.25 | EMALNL_07425 or EMALNL_18815 or EMALNL_18820 | -
a-galactosidase (stachyose) | H2O + Stachyose => Galactose + Melitose | cytosol | 3.2.1.22 | EMALNL_01580 or EMALNL_02495 or EMALNL_03565 or EMALNL_03625 or EMALNL_04740 or EMALNL_06665 | -
Raffinose galactohydrolase | H2O + Melitose => Sucrose + Galactose | cytosol | 3.2.1.22 | EMALNL_01580 or EMALNL_02495 or EMALNL_03565 or EMALNL_03625 or EMALNL_04740 or EMALNL_06665 | -
rxn03838 | H2O + Manninotriose => Galactose + Melibiose | cytosol | 3.2.1.22 | EMALNL_01580 or EMALNL_02495 or EMALNL_03565 or EMALNL_03625 or EMALNL_04740 or EMALNL_06665 | -

Subsystem: Galactose metabolism